SRR9206149.asm1 (Gibbons-Lab/2021_microbiome_course_data): Phenylalanine, tyrosine and tryptophan biosynthesis
Organism: an organism or community that the file does not name
3 reactions and 4 genes.
The model file names no subsystems; reactions are grouped by the subsystem or pathway that their identifiers have in BiGG, VMH, KEGG or MetaCyc, so a group may be only a fragment of its pathway.

reaction | equation | compartment | EC | gene rule | PMID
Anthranilate synthase 2 | Chorismate + Ammonium → Anthranilate + H2O + H+ + Pyruvate | cytosol | 4.1.3.27 | k141_15_46 or k141_15_47 or (k141_15_46 and k141_15_47) | -
L-Arogenate hydro-lyase | L-Arogenate → CO2 + H2O + L-Phenylalanine | cytosol | 4.2.1.51, 4.2.1.91 | k141_9_20 | -
Quinate dehydrogenase  NADP | NADP+ + Quinate ⇌ 3-Dehydroquinate + H+ + NADPH | cytosol | - | k141_25_123 | -

Genes: k141_15_46, k141_15_47, k141_9_20, k141_25_123